Drug metabolism - cytochrome P450 in Lactiplantibacillus plantarum
Subsystem of Lactobacillus plantarum strain Nizo2029 (Tjmoutinho/Lactobacillus), a genome-scale metabolic model of Lactiplantibacillus plantarum. It holds 3 reactions and 5 genes.
The model file names no subsystems; reactions are grouped by the subsystem or pathway that their identifiers have in BiGG, VMH, KEGG or MetaCyc, so a group may be only a fragment of its pathway.

reaction | equation | compartment | EC | gene rule | PMID
rxn11838_c: 4-hydroxy-5-phenyltetrahydro-1,3-oxazin-2-one:NAD+ oxidoreductase | NAD + 4-Hydroxy-5-phenyltetrahydro-1,3-oxazin-2-one ⇌ NADH + H+ + 5-Phenyl-1,3-oxazinane-2,4-dione | cytosol | 1.1.1.1 | 1590_._231_._peg_._1319 or 1590_._231_._peg_._1687 or 1590_._231_._peg_._383 or 1590_._231_._peg_._548 or 1590_._231_._peg_._625 | -
rxn11809_c: alcophosphamide:NAD+ oxidoreductase | NADH + H+ + Aldophosphamide ⇌ NAD + Alcophosphamide | cytosol | 1.1.1.1 | 1590_._231_._peg_._1319 or 1590_._231_._peg_._1687 or 1590_._231_._peg_._383 or 1590_._231_._peg_._548 or 1590_._231_._peg_._625 | -
rxn11834_c: 2-phenyl-1,3-propanediol monocarbamate:NAD+ oxidoreductase | NAD + 2-Phenyl-1,3-propanediol monocarbamate ⇌ NADH + H+ + 3-Carbamoyl-2-phenylpropionaldehyde | cytosol | 1.1.1.1 | 1590_._231_._peg_._1319 or 1590_._231_._peg_._1687 or 1590_._231_._peg_._383 or 1590_._231_._peg_._548 or 1590_._231_._peg_._625 | -

Genes: 1590_._231_._peg_._1319, 1590_._231_._peg_._1687, 1590_._231_._peg_._383, 1590_._231_._peg_._548, 1590_._231_._peg_._625